Pathway: Sulfur cycle - Amycolatopsis mediterranei RB
KEGG pathway amz01320
Organism: Amycolatopsis mediterranei RB (Prokaryotes > Bacteria > Actinomycetota > Amycolatopsis)
The steps and any description are KEGG's general ones. This genome's genes are matched to them by orthology.
Class: Pathway map

Sulfur is one of the six most common chemical elements CHNOPS that constitute living organisms. This map shows a biogeochemical cycle of sulfur compounds and how different microorganisms are responsible for chemical transformations under different environments including atmospheric, hydrospheric and lithospheric environments. Details of chemical reactions and responsible enzymes are shown in map00920 for Sulfur metabolism. Here chemical transformations are represented by KEGG modules, including sulfur reduction from elemental sulfur to hydrogen sulfide by sulfur-reducing bacteria and archaea, sulfide oxidation from hydrogen sulfide to elemental sulfur by sulfur-oxidizing phototrophs, sulfur oxidataion from thiosulfate to sulfate by sulfur-oxidizing chemotrophs, dissimilatory sulfate reduction by sulfate-reducing bacteria and archaea, and assimilatory sulfate reduction by both prokaryotes and eukaryotes excluding animals.

Assimilatory sulfate reduction, sulfate => H2S (module M00176, complete in this genome):
(1) Sulfate => Adenylyl sulfate. ATP + Sulfate <=> Diphosphate + Adenylyl sulfate (R00529, EC 2.7.7.4). Catalysed by bifunctional enzyme CysN/CysC: cysC (B737_2817); sulfate adenylyltransferase subunit 1: cysN (B737_6561); sulfate adenylyltransferase subunit 2: cysD (B737_2818), cysD (B737_6560).
(2) Adenylyl sulfate => 3'-Phosphoadenylyl sulfate. ATP + Adenylyl sulfate <=> ADP + 3'-Phosphoadenylyl sulfate (R00509, EC 2.7.1.25). Catalysed by bifunctional enzyme CysN/CysC: cysC.
(3) 3'-Phosphoadenylyl sulfate => Sulfite. Thioredoxin + 3'-Phosphoadenylyl sulfate <=> Thioredoxin disulfide + Sulfite + Adenosine 3',5'-bisphosphate (R02021, EC 1.8.4.8). Catalysed by phosphoadenosine phosphosulfate reductase: cysH (B737_6559).
(4) Sulfite => Hydrogen sulfide. Hydrogen sulfide + 6 Oxidized ferredoxin + 3 H2O <=> Sulfite + 6 Reduced ferredoxin + 6 H+ (R00859, EC 1.8.7.1). Catalysed by sulfite reductase (ferredoxin): nirA (B737_6557).

Further reactions:
- Hydrogen sulfide => L-Cysteine. O-Acetyl-L-serine + Hydrogen sulfide <=> L-Cysteine + Acetate (R00897, EC 2.5.1.47). Catalysed by cysteine synthase: cysK (B737_0506).

Other genes on the map:
- B737_5396: integral membrane protein [K16937; EC 1.8.5.2]

Modules complete in this genome:
- Assimilatory sulfate reduction, sulfate => H2S (M00176)
